bin.57 (ParkinsonLab/Chicken_microbiome): ethylene glycol biosynthesis (engineered)
Organism: an organism or community that the file does not name
4 reactions and 1 gene.

reaction | equation | compartment | EC | gene rule | PMID
Ethanol:NADP+ oxidoreductase | NADP + Ethanol ⇌ H+ + NADPH + Acetaldehyde | cytosol | 1.1.1.2 | k141_247746_418_1557 | -
Glycerol:NADP+ oxidoreductase | NADP + Glycerol ⇌ H+ + NADPH + D-Glyceraldehyde | cytosol | 1.1.1.2 | - | -
indole-3-ethanol:NADP+ oxidoreductase | NADP + Tryptophol ⇌ H+ + NADPH + Indoleacetaldehyde | cytosol | 1.1.1.2 | k141_247746_418_1557 | -
6-Hydroxyhexanoate:NADP+ oxidoreductase | NADP + 6-Hydroxyhexanoate ⇌ H+ + NADPH + 6-Oxohexanoate | cytosol | 1.1.1.2 | k141_247746_418_1557 | -